Peptidoglycan biosynthesis in Bacteroides fragilis
Subsystem of 817.0 (lanl/friendlyNets), a genome-scale metabolic model of Bacteroides fragilis. It holds 7 reactions and 6 genes.
The model file names no subsystems; reactions are grouped by the subsystem or pathway that their identifiers have in BiGG, VMH, KEGG or MetaCyc, so a group may be only a fragment of its pathway.

reaction | equation | compartment | EC | gene rule | PMID
rxn03141_c0: UDP-N-acetylmuramoyl-L-alanyl-D-glutamyl-L-lysine:alanyl-D-alanine | UDP-N-acetylmuramoyl-L-alanyl-gamma-D-glutamyl-L-lysine + ATP + Ala-Ala => ADP + Phosphate + H+ + UDPMurAc(oyl-L-Ala-D-gamma-Glu-L-Lys-D-Ala-D-Ala) | cytosol | 6.3.2.10 | WP_005796575.1 or WP_005785097.1 | -
rxn03903_c0: UDPMurAc(oyl-L-Ala-D-gamma-Glu-L-Lys-D-Ala-D-Ala):undecaprenyl-phosphate phospho-N-acetylmuramoyl-pentapeptide-transferase | Undecaprenylphosphate + UDPMurAc(oyl-L-Ala-D-gamma-Glu-L-Lys-D-Ala-D-Ala) <=> MurAc(oyl-L-Ala-D-gamma-Glu-L-Lys-D-Ala-D-Ala)-diphospho- undecaprenol + UMP | cytosol | 2.7.8.13 | WP_005784008.1 | -
rxn03904_c0: UDP-N-acetylmuramoyl-L-alanyl-gamma-D-glutamyl-meso-2,6-diaminopimeloyl-D-alanyl-D-alanine:undecaprenyl-phosphate phospho-N-acetylmuramoyl-pentapeptide-transferase | UDP-N-acetylmuramoyl-L-alanyl-D-glutamyl-6-carboxy-L-lysyl-D-alanyl- D-alanine + Undecaprenylphosphate <=> UMP + Undecaprenyl-diphospho-N-acetylmuramoyl-L-alanyl-D-glutamyl-meso-2-6-diaminopimeloyl-D-alanyl-D-alanine | cytosol | 2.7.8.13 | WP_005784008.1 | -
rxn03408_c0: UDP-N-acetyl-D-glucosamine:undecaprenyl-diphospho-N-acetylmuramoyl-L-alanyl-gamma-D-glutamyl-meso-2,6-diaminopimeloyl-D-alanyl-D-alanine 4-beta-N-acetylglucosaminlytransferase | UDP-N-acetylglucosamine + Undecaprenyl-diphospho-N-acetylmuramoyl-L-alanyl-D-glutamyl-meso-2-6-diaminopimeloyl-D-alanyl-D-alanine <=> UDP + Undecaprenyl-diphospho-N-acetylmuramoyl--N-acetylglucosamine-L-ala-D-glu-meso-2-6-diaminopimeloyl-D-ala-D-ala | cytosol | 2.4.1.227 | WP_005784003.1 | -
rxn03933_c0: UDP-N-acetyl-D-glucosamine:N-acetyl-alpha-D-muramyl(oyl-L-Ala-gamma-D-Glu-L-Lys-D-Ala-D-Ala)-diphosphoundecaprenol 4-beta-N-acetylglucosaminlytransferase | UDP-N-acetylglucosamine + MurAc(oyl-L-Ala-D-gamma-Glu-L-Lys-D-Ala-D-Ala)-diphospho- undecaprenol <=> UDP + Undecaprenyl-diphospho-N-acetylmuramoyl-(N-acetylglucosamine)-L-alanyl-gamma-D-glutamyl-L-lysyl-D-alanyl-D-alanine | cytosol | 2.4.1.227 | WP_005784003.1 | -
rxn03407_c0: Undecaprenyl-diphospho-N-acetylmuramoyl-(N-acetylglucosamine)-L-alanyl-gamma-D-glutamyl-L-lysyl-D-alanyl-D-alanine:ammonia ligase (ADP-forming) | Undecaprenyl-diphospho-N-acetylmuramoyl-(N-acetylglucosamine)-L-alanyl-gamma-D-glutamyl-L-lysyl-D-alanyl-D-alanine + ATP + NH3 => Undecaprenyl-diphospho-N-acetylmuramoyl-(N-acetylglucosamine)-L-alanyl-D-isoglutaminyl-L-lysyl-D-alanyl-D-alanine + ADP + Phosphate + H+ | cytosol | 6.3.5.- | WP_032555722.1 | -
rxn03901_c0: Undecaprenyl-diphosphate phosphohydrolase | H2O + Bactoprenyl diphosphate => Phosphate + 2 H+ + Undecaprenylphosphate | cytosol | 3.6.1.27 | WP_032560560.1 | -

Genes: WP_005784003.1, WP_005784008.1, WP_032555722.1, WP_005796575.1, WP_005785097.1, WP_032560560.1